A KEGG organism pathway
Organism: Rhizobium etli bv. phaseoli IE4803 (Prokaryotes > Bacteria > Alphaproteobacteria > Rhizobium)
The steps and any description are KEGG's general ones. This genome's genes are matched to them by orthology.

Reaction sequence 1 (genes listed for only part of it)
1) Hydroxyproline <=> cis-4-Hydroxy-D-proline (R03296, EC 5.1.1.8). Catalysed by 4-hydroxyproline epimerase: IE4803_PC00383.
2) cis-4-Hydroxy-D-proline => 1-Pyrroline-4-hydroxy-2-carboxylate. Reaction R11428. No gene is listed for this step.
3) 1-Pyrroline-4-hydroxy-2-carboxylate => 2,5-Dioxopentanoate. 1-Pyrroline-4-hydroxy-2-carboxylate + H2O <=> 2,5-Dioxopentanoate + Ammonia (R02280, EC 3.5.4.22). Catalysed by 1-pyrroline-4-hydroxy-2-carboxylate deaminase: IE4803_PD00045.
4) 2,5-Dioxopentanoate => 2-Oxoglutarate. Reaction R00264. No gene is listed for this step.

Further reactions
- D-Ornithine <=> 5-Amino-2-oxopentanoic acid. D-Ornithine + 2-Oxo acid <=> 5-Amino-2-oxopentanoic acid + D-Amino acid (R02459, EC 2.6.1.21). Catalysed by D-alanine transaminase: dat (IE4803_CH02026).
- D-Arginine <=> 5-Guanidino-2-oxopentanoate. D-Arginine + 2-Oxo acid <=> 5-Guanidino-2-oxopentanoate + D-Amino acid (R02924, EC 2.6.1.21). Catalysed by D-alanine transaminase: dat.
- L-Alanine <=> D-Alanine (R00401, EC 5.1.1.1). Catalysed by alanine racemase: alr (IE4803_CH01443), dadX (IE4803_PC00487).
- D-Alanine <=> Pyruvate. D-Alanine + 2-Oxoglutarate <=> Pyruvate + D-Glutamate (R01148, EC 2.6.1.21). Catalysed by D-alanine transaminase: dat.
- D-Alanine => D-Alanyl-D-alanine. ATP + 2 D-Alanine <=> ADP + Orthophosphate + D-Alanyl-D-alanine (R01150, EC 6.3.2.4). Catalysed by D-alanine-D-alanine ligase: ddl (IE4803_CH03068).
- D-Alanine <=> Pyruvate. D-Amino acid + Pyruvate <=> 2-Oxo acid + D-Alanine (R01344, EC 2.6.1.21). Catalysed by D-alanine transaminase: dat.
- L-Aspartate <=> D-Aspartate (R00491, EC 5.1.1.13). Catalysed by aspartate racemase: IE4803_CH02897.
- D-Glutamine => D-Glutamate. D-Glutamine + H2O <=> D-Glutamate + Ammonia (R01579, EC 3.5.1.2). Catalysed by glutaminase: glsA (IE4803_CH02350); phosphoribosylformylglycinamidine synthase subunit PurQ / glutaminase: purQ (IE4803_CH02334).
- D-Glutamate => UDP-N-acetylmuramoyl-L-alanyl-D-glutamate. ATP + UDP-N-acetylmuramoyl-L-alanine + D-Glutamate <=> ADP + Orthophosphate + UDP-N-acetylmuramoyl-L-alanyl-D-glutamate (R02783, EC 6.3.2.9). Catalysed by UDP-N-acetylmuramoylalanine--D-glutamate ligase: murD (IE4803_CH03074).
- N-Acetyl-D-glutamate <=> N-Acetyl-L-glutamate (R13097, EC 5.1.1.25). Catalysed by L-Ala-D/L-Glu epimerase / N-acetyl-D-glutamate racemase: IE4803_CH02392.
- L-Glutamate <=> D-Glutamate (R00260, EC 5.1.1.3). Catalysed by glutamate racemase: murI (IE4803_CH02356).
- D-Serine <=> Pyruvate. D-Serine <=> Pyruvate + Ammonia (R00221, EC 4.3.1.18). Catalysed by D-serine dehydratase: dsdA (IE4803_CH02015).
- D-Phenylalanine => Phenylpyruvate. D-Phenylalanine + H2O + Quinone <=> Phenylpyruvate + Ammonia + Hydroquinone (R01374, EC 1.4.5.1). Catalysed by D-amino-acid dehydrogenase: dadA (IE4803_PC00486).
- D-Phenylalanine <=> Phenylpyruvate. D-Phenylalanine + 2-Oxoglutarate <=> Phenylpyruvate + D-Glutamate (R01582, EC 2.6.1.21). Catalysed by D-alanine transaminase: dat.
- L-Proline <=> D-Proline (R01255, EC 5.1.1.4). Catalysed by proline racemase: IE4803_PC00464, IE4803_PC00473.
- LL-2,6-Diaminoheptanedioate <=> meso-2,6-Diaminoheptanedioate (R02735, EC 5.1.1.7). Catalysed by diaminopimelate epimerase: dapF (IE4803_CH04339).
- meso-2,6-Diaminoheptanedioate => L-Lysine. meso-2,6-Diaminoheptanedioate <=> L-Lysine + CO2 (R00451, EC 4.1.1.20). Catalysed by diaminopimelate decarboxylase: lysA (IE4803_CH04171).
- D-Lysine => 6-Amino-2-oxohexanoate. D-Lysine + 2-Oxo acid <=> 6-Amino-2-oxohexanoate + D-Amino acid (R02851, EC 2.6.1.21). Catalysed by D-alanine transaminase: dat.

Other genes on the map
- ddlA (IE4803_CH02512): D-alanine--D-alanine ligase

Name of this pathway: D-Amino acid metabolism - Rhizobium etli bv. phaseoli IE4803
KEGG pathway rep00470
Class: Metabolism > Metabolism of other amino acids
